Escherichia coli 042 (maitevs/proyecto_redes): Tyrosine metabolism
Organism: Escherichia coli 042
5 reactions and 14 genes.
The model file names no subsystems; reactions are grouped by the subsystem or pathway that their identifiers have in BiGG, VMH, KEGG or MetaCyc, so a group may be only a fragment of its pathway.

1. 3, 4-Dihydroxyphenylethyleneglycol:NAD+ Oxidoreductase, EC 1.1.1.1
   3,4-Dihydroxymandelaldehyde + H+ + NADH <-> 3,4-Dihydroxyphenylethyleneglycol + NAD+  (cytosol)
   Genes: EC042_RS01920 or EC042_RS20745 or WP_000645204.1 or EC042_RS06810 or EC042_RS25280 or WP_001362455.1 or EC042_RS28970 or WP_001058802.1 or EC042_RS08510 or WP_014639402.1

2. Arogenate dehydrogenase (NAD+)
   L-Arogenate + NAD+ <-> CO2 + NADH + L-tyrosine  (cytosol)
   Genes: 216592.3.2931_10_23.peg

3. 2-iminoacetate synthase
   S-Adenosyl-L-methionine + NADPH + L-tyrosine <-> 5-Deoxyadenosine + H+ + Iminoglycine + L-methionine + NADP+ + P-Cresol  (cytosol)
   Genes: 216592.3.4520.peg

4. 3-Maleylpyruvate cis-trans-isomerase
   Maleylpyruvate, Maleylpyruvic acid, 3-Maleylpyruvate <-> 3-Fumarylpyruvate  (cytosol)
   Genes: WP_000861334.1

5. 4-Hydroxyphenylpyruvate:oxygen oxidoreductase (decarboxylating)
   2 3-(4-hydroxyphenyl)pyruvate + O2 -> 2 4-hydroxyphenylacetate + 2 CO2  (cytosol)
   Genes: WP_000815341.1

Genes: EC042_RS01920, EC042_RS20745, WP_000645204.1, EC042_RS06810, EC042_RS25280, WP_001362455.1, EC042_RS28970, WP_001058802.1, EC042_RS08510, WP_014639402.1, 216592.3.2931_10_23.peg, 216592.3.4520.peg, WP_000861334.1, WP_000815341.1